Lysine Biosynthesis DAP Pathway in Burkholderia cepacia
Subsystem of Burkholderia_cepacia_R1808_SEED_model (yw595/SEED), a genome-scale metabolic model of Burkholderia cepacia. It holds 7 reactions and 9 genes.

reaction | equation | compartment | EC | gene rule | PMID
rxn01644: L-Aspartate-4-semialdehyde hydro-lyase (adding pyruvate and | Pyruvate + L-Aspartate4-semialdehyde -> 2 H2O + H+ + Dihydrodipicolinate | cytosol | 4.2.1.52 | (peg.6118) or (peg.956) | -
rxn02929: 2,3,4,5-Tetrahydrodipicolinate:NADP+ oxidoreductase | NADP + tetrahydrodipicolinate <-> NADPH + H+ + Dihydrodipicolinate | cytosol | 1.3.1.26 | peg.3732 | -
rxn01973: N-Succinyl-LL-2,6-diaminoheptanedioate amidohydrolase | H2O + N-Succinyl-L-2,6-diaminopimelate <-> Succinate + LL-2,6-Diaminopimelate | cytosol | 3.5.1.18 | peg.5545 | -
rxn01974: LL-2,6-Diaminoheptanedioate 2-epimerase | LL-2,6-Diaminopimelate <-> meso-2,6-Diaminopimelate | cytosol | 5.1.1.7 | peg.1092 | -
rxn00313: meso-2,6-Diaminoheptanedioate carboxy-lyase | H+ + meso-2,6-Diaminopimelate -> CO2 + L-Lysine | cytosol | 4.1.1.20 | (peg.3141) or (peg.6954) | -
rxn03031: Succinyl-CoA:2,3,4,5-tetrahydropyridine-2,6-dicarboxylate | H2O + Succinyl-CoA + tetrahydrodipicolinate <-> CoA + N-Succinyl-L-2-amino-6-oxopimelate | cytosol | 2.3.1.117 | peg.5547 | -
rxn03087: N-Succinyl-L-2,6-diaminoheptanedioate:2-ocoglytarate | 2-Oxoglutarate + N-Succinyl-L-2,6-diaminopimelate <-> L-Glutamate + N-Succinyl-L-2-amino-6-oxopimelate | cytosol | 2.6.1.17 | peg.5548 | -

Genes: peg.3141, peg.6954, peg.1092, peg.6118, peg.956, peg.5545, peg.5547, peg.3732, peg.5548